Methionine and cysteine metabolism in Helicobacter pylori Hp H 30
Subsystem of AGORA2 Helicobacter pylori Hp H 30, a genome-scale metabolic model of Helicobacter pylori Hp H 30, version 2.01. It holds 13 reactions and 12 genes.
Reactions are grouped by the subsystem they have in other AGORA2 strains.

reaction | equation | compartment | EC | gene rule | PMID
MCPST: 3-Mercaptopyruvate Sulfurtransferase | hydrogen cyanide + 3-mercaptopyruvate -> proton + Pyruvate + thiocyanate | cytoplasm | 2.8.1.2 | AYS27_RS00025 or WP_000376959.1 or WP_001155609.1 | -
METSOXR1r: L-methionine-S-oxide reductase, reversible | L-Methionine Sulfoxide + Reduced thioredoxin <-> Water + L-methionine + Oxidized thioredoxin | cytoplasm | 1.8.4.13, 1.8.4.14 | AYS27_RS01465 | -
METAT: Methionine Adenosyltransferase | ATP + Water + L-methionine -> S-Adenosyl-L-methionine + hydrogenphosphate + Diphosphate | cytoplasm | 2.5.1.6 | AYS27_RS01325 | -
AMTH3A3CPT: S-adenosyl-L-methionine:S-adenosyl-L-methionine 3-amino-3-carboxypropyltransferase | 3 S-Adenosyl-L-methionine <-> 3 5-Methylthioadenosine + 4 proton + Nicotianamine | cytoplasm | - | WP_001880536.1 | -
CYSS3r: cysteine synthase (Thiosulfate) | O-Acetyl-L-serine + Reduced thioredoxin + thiosulfate(2-) <-> Acetate + L-cysteine + proton + Sulfite + Oxidized thioredoxin | cytoplasm | 2.5.1.47 | WP_001880536.1 | -
CYSDS: Cysteine Desulfhydrase | L-cysteine + Water -> Hydrogen sulfide + Ammonium + Pyruvate | cytoplasm | 4.4.1.1 | AYS27_RS00915 or WP_001242868.1 | -
CYSS: cysteine synthase | O-Acetyl-L-serine + Hydrogen sulfide -> Acetate + L-cysteine + proton | cytoplasm | 2.5.1.47 | 992043.3.195_8.peg | -
HMR_6515: 3-Mercaptopyruvate:Cyanide Sulfurtransferase | 3-mercaptopyruvate + Sulfite -> Pyruvate + thiosulfate(2-) | cytoplasm | 2.8.1.2 | WP_000376959.1 or WP_001155609.1 or AYS27_RS00025 | -
RHCCE: S-ribosylhomocysteine cleavage enzyme | S-Ribosyl-L-homocysteine -> 4,5-dihydroxy-2,3-pentanedione + L-homocysteine | cytoplasm | 4.4.1.21 | AYS27_RS00910 | -
CYSTS: Cystathionine Beta-Synthase | L-homocysteine + L-serine -> L-cystathionine + Water | cytoplasm | 4.2.1.22 | 992043.3.195_8.peg | -
CYSTGL: Cystathionine G-Lyase | L-cystathionine + Water -> 2-Oxobutanoate + L-cysteine + Ammonium | cytoplasm | 4.4.1.1 | AYS27_RS00915 | -
SERATi: Serine acetyltransferase (EC 2.3.1.30) | Acetyl-CoA + L-serine -> O-Acetyl-L-serine + Coenzyme A | cytoplasm | 2.3.1.30 | 992043.3.1318_1.peg | -
r0060: L-Serine Ammonia-Lyase Ec:4.3.1.17 | L-serine -> Ammonium + Pyruvate | cytoplasm | 4.3.1.17 | AYS27_RS01025 and AYS27_RS01025 | -

Genes: WP_001880536.1, AYS27_RS00915, WP_001242868.1, 992043.3.195_8.peg, WP_000376959.1, WP_001155609.1, AYS27_RS00025, AYS27_RS01325, AYS27_RS01465, AYS27_RS00910, 992043.3.1318_1.peg, AYS27_RS01025